One subsystem of Phycisphaera-mikurensis (paromita98/RECONSTRUCTION-OF-GENOME-SCALE-METABOLIC-MODEL), a genome-scale metabolic model of Phycisphaera mikurensis: 9 reactions and 2 genes.

reaction | equation | compartment | EC | gene rule | PMID
ATP:nicotinamide-nucleotide adenylyltransferase | ATP + Nicotinamide ribonucleotide <=> NAD + PPi | cytosol | 2.7.7.18 | - | -
L-Aspartic acid:oxygen oxidoreductase (deaminating) | H2O + O2 + L-Aspartate => H2O2 + NH3 + Oxaloacetate | cytosol | 1.4.3.16 | NC_017080_1_2702036_2700579 | -
L-aspartate:oxygen oxidoreductase | O2 + L-Aspartate => H+ + H2O2 + Iminoaspartate | cytosol | 1.4.3.16 | NC_017080_1_2702036_2700579 | -
glycerone phosphate:iminosuccinate alkyltransferase (cyclizing) | Iminoaspartate + Glycerone-phosphate => 2 H2O + Phosphate + Quinolinate | cytosol | 2.5.1.72 | NC_017080_1_3388940_3387825 | -
Nicotinate-nucleotide:pyrophosphate phosphoribosyltransferase (carboxylating) | H+ + PRPP + Quinolinate => CO2 + PPi + Nicotinate ribonucleotide | cytosol | 2.4.2.19 | - | -
ATP:nicotinamide-nucleotide adenylyltransferase | ATP + Nicotinate ribonucleotide <=> PPi + Deamido-NAD | cytosol | 2.7.7.18 | - | -
deamido-NAD+:ammonia ligase (AMP-forming) | NH3 + ATP + Deamido-NAD => 2 H+ + NAD + AMP + PPi | cytosol | 6.3.5.1 | - | -
Deamido-NAD+:L-glutamine amido-ligase (AMP-forming) | H2O + ATP + L-Glutamine + Deamido-NAD => 2 H+ + NAD + L-Glutamate + AMP + PPi | cytosol | 6.3.5.1 | - | -
L-aspartate : fumarate oxidoreductase (deaminating) | L-Aspartate + Fumarate => H+ + Succinate + Iminoaspartate | cytosol | 1.4.3.16 | NC_017080_1_2702036_2700579 | -

Subsystem: NAD de novo biosynthesis I (from aspartate)